blankName (saracardoso/Metabolic_Models): Acylglycerides metabolism
Organism: Homo sapiens
21 reactions and 39 genes.

reaction | equation | compartment | EC | gene rule | PMID
MAR00001 | chylomicron -> chylomicron remnant + 77243 TAG-chylomicron pool | extracellular | 3.1.1.34, 3.1.1.23 | MGLL or ABHD12 or SDC1 or HSPG2 or ABHD6 or LPL or GPIHBP1 | 3942763, 1279089, 5057882, 8728311, 16200213 Closed in the default model.
MAR00002 | H2O + TAG-chylomicron pool -> 1,2-diacylglycerol-chylomicron pool + fatty acid-chylomicron pool | extracellular | 3.1.1.34 | LPL | - Closed in the default model.
MAR00003 | 1,2-diacylglycerol-chylomicron pool + H2O -> 1-acylglycerol-chylomicron pool + fatty acid-chylomicron pool | extracellular | 3.1.1.3 | PNPLA4 or LIPE or PNPLA3 or LIPG or AADAC or DAGLA or DAGLB or LIPC or CEL or PNLIP or PNPLA2 or LIPF or PNLIPRP1 or PNLIPRP3 or PNLIPRP2 | 11040182, 1379598, 11812220, 15224187 Closed in the default model.
MAR00005 | 1-acylglycerol-chylomicron pool + H2O -> glycerol + fatty acid-chylomicron pool | cytosol | 3.1.1.23 | MGLL or ABHD12 or ABHD6 | 2318975, 15272052, 8526865, 889853, 9341166
MAR00449 | FAD + sn-glycerol-3-phosphate -> DHAP + FADH2 | mitochondria | 1.1.5.3 | GPD2 | 7821823, 8687421, 8163052 Closed in the default model.
MAR00668 | 1,2-diacylglycerol-LD-PI pool + H2O -> 1-acylglycerol-LD-PI pool + H+ + fatty acid pool | cytosol | 3.1.1.3 | PNPLA4 or LIPE or PNPLA3 or LIPG or AADAC or DAGLA or DAGLB or LIPC or CEL or PNLIP or PNPLA2 or LIPF or PNLIPRP1 or PNLIPRP3 or PNLIPRP2 | 11812220, 15224187
MAR00683 | 1-acylglycerol-LD-PI pool + H2O -> glycerol + H+ + fatty acid pool | cytosol | 3.1.1.23 | MGLL or ABHD12 or ABHD6 | 15272052, 8526865, 889853, 9341166
MAR00669 | 1,2-diacylglycerol-LD-PC pool + H2O -> 1-acylglycerol-LD-PC pool + H+ + fatty acid pool | cytosol | 3.1.1.3 | PNPLA4 or LIPE or PNPLA3 or LIPG or AADAC or DAGLA or DAGLB or LIPC or CEL or PNLIP or PNPLA2 or LIPF or PNLIPRP1 or PNLIPRP3 or PNLIPRP2 | 11812220, 15224187
MAR00680 | 1-acylglycerol-LD-PC pool + H2O -> glycerol + H+ + fatty acid pool | cytosol | 3.1.1.23 | MGLL or ABHD12 or ABHD6 | 15272052, 8526865, 889853, 9341166
MAR00670 | 1,2-diacylglycerol-LD-PE pool + H2O -> 1-acylglycerol-LD-PE pool + H+ + fatty acid pool | cytosol | 3.1.1.3 | PNPLA4 or LIPE or PNPLA3 or LIPG or AADAC or DAGLA or DAGLB or LIPC or CEL or PNLIP or PNPLA2 or LIPF or PNLIPRP1 or PNLIPRP3 or PNLIPRP2 | 11812220, 15224187
MAR00681 | 1-acylglycerol-LD-PE pool + H2O -> glycerol + H+ + fatty acid pool | cytosol | 3.1.1.23 | MGLL or ABHD12 or ABHD6 | 15272052, 8526865, 889853, 9341166
MAR00671 | 1,2-diacylglycerol-LD-PS pool + H2O -> 1-acylglycerol-LD-PS pool + H+ + fatty acid pool | cytosol | 3.1.1.3 | PNPLA4 or LIPE or PNPLA3 or LIPG or AADAC or DAGLA or DAGLB or LIPC or CEL or PNLIP or PNPLA2 or LIPF or PNLIPRP1 or PNLIPRP3 or PNLIPRP2 | 11812220, 15224187
MAR00682 | 1-acylglycerol-LD-PS pool + H2O -> glycerol + H+ + fatty acid pool | cytosol | 3.1.1.23 | MGLL or ABHD12 or ABHD6 | 15272052, 8526865, 889853, 9341166
MAR00672 | 1,2-diacylglycerol-LD-SM pool + H2O -> 1-acylglycerol-LD-SM pool + H+ + fatty acid pool | cytosol | 3.1.1.3 | PNPLA4 or LIPE or PNPLA3 or LIPG or AADAC or DAGLA or DAGLB or LIPC or CEL or PNLIP or PNPLA2 or LIPF or PNLIPRP1 or PNLIPRP3 or PNLIPRP2 | 11812220, 15224187
MAR00684 | 1-acylglycerol-LD-SM pool + H2O -> glycerol + H+ + fatty acid pool | cytosol | 3.1.1.23 | MGLL or ABHD12 or ABHD6 | 15272052, 8526865, 889853, 9341166
MAR07588 | DHAP + acyl-CoA pool -> acylglycerone-phosphate + CoA | cytosol | 2.3.1.42 | GNPAT | -
MAR00604 | 1,2-diacylglycerol-LD-TAG pool + ATP -> ADP + H+ + phosphatidate-LD-TAG pool | cytosol | 2.7.1.107 | DGKG or DGKA or DGKD or DGKH or DGKB or DGKQ or DGKZ or DGKE or DGKI or DGKK | - Closed in the default model.
MAR00605 | 1,2-diacylglycerol-LD-TAG pool + acyl-CoA pool -> CoA + TAG-LD pool | cytosol | 2.3.1.20, 2.3.1.22 | DGAT2 or MOGAT3 or MOGAT1 or MOGAT2 or DGAT1 | 9789033 Closed in the default model.
MAR00665 | H2O + TAG-LD pool -> 1,2-diacylglycerol-LD-TAG pool + H+ + fatty acid pool | cytosol | 3.1.1.3 | PNPLA4 or LIPE or PNPLA3 or LIPG or AADAC or DAGLA or DAGLB or LIPC or CEL or PNLIP or PNPLA2 or LIPF or PNLIPRP1 or PNLIPRP3 or PNLIPRP2 | 11812220, 15224187 Closed in the default model.
MAR00667 | 1,2-diacylglycerol-LD-TAG pool + H2O -> 1-acylglycerol-LD-TG1 pool + H+ + fatty acid pool | cytosol | 3.1.1.3 | PNPLA4 or LIPE or PNPLA3 or LIPG or AADAC or DAGLA or DAGLB or LIPC or CEL or PNLIP or PNPLA2 or LIPF or PNLIPRP1 or PNLIPRP3 or PNLIPRP2 | 11812220, 15224187
MAR00679 | 1-acylglycerol-LD-TG1 pool + H2O -> glycerol + H+ + fatty acid pool | cytosol | 3.1.1.23 | MGLL or ABHD12 or ABHD6 | 15272052, 8526865, 889853, 9341166